Porphyrin and chlorophyll metabolism in Neisseria meningitidis LNP21362
Subsystem of 1386087.3 (emmamglass/PATHGENN), a genome-scale metabolic model of Neisseria meningitidis LNP21362. It holds 18 reactions and 23 genes.
The model file names no subsystems; reactions are grouped by the subsystem or pathway that their identifiers have in BiGG, VMH, KEGG or MetaCyc, so a group may be only a fragment of its pathway.
Gene identifiers with a prefix, such as pth:PTH_0951, appear to be sequence matches in KEGG and can belong to other species.

1. S-Adenosyl-L-Methionine:Cobalt-Precorrin-5B (C1)-Methyltransferase (rxn07587_c), EC 2.1.1.195
   Cobalt-precorrin 5B + S-Adenosyl-L-methionine ⇌ Cobalt-precorrin 6 + S-Adenosyl-homocysteine + H+  (cytosol)
   Genes: pth:PTH_0951 or fpr:FP2_02770

2. Uroporphyrinogen Methyltransferase (rxn35413_c), EC 2.1.1.107
   UroporphyrinogenIII + 2 S-Adenosyl-L-methionine ⇌ 2 S-Adenosyl-homocysteine + H+ + Precorrin 2  (cytosol)
   Genes: nme:NMB1156 or nmx:NMA510612_1109 or nmv:NITMOv2_1602

3. S-Adenosyl-L-methionine:uroporphyrin-III C-methyltransferase (rxn02774_c), EC 1.3.1.76
   Precorrin 2 + NAD ⇌ Sirohydrochlorin + NADH + 2 H+  (cytosol)
   Genes: nme:NMB1156

4. Sirohydrochlorin Ferrochelatase (rxn28987_c), EC 4.99.1.4
   Sirohydrochlorin + Fe2+ ⇌ Siroheme + 2 H+  (cytosol)
   Genes: nme:NMB1156

5. Anaerobic Cobalt Chelatase (rxn37661_c), EC 4.99.1.3
   Co2+ + Sirohydrochlorin ⇌ Cobalt-precorrin 2 + 2 H+  (cytosol)
   Genes: kal:KALB_1452

6. (S)-4-Amino-5-oxopentanoate 4,5-aminomutase (rxn38136_c), EC 5.4.3.8
   L-Glutamate1-semialdehyde ⇌ 5-Aminolevulinate  (cytosol)
   Genes: nfa:NFA_14400 or nme:NMB1864

7. 5-Aminolevulinate hydro-lyase(adding 5-aminolevulinate and (rxn28081_c), EC 4.2.1.24
   2 5-Aminolevulinate → Porphobilinogen + 2 H2O + H+  (cytosol)
   Genes: nme:NMB0801

8. (4-[2-carboxyethyl]-3-[carboxymethyl]pyrrol-2-yl)methyltransferase (hydrolysing) (rxn30743_c), EC 2.5.1.61, 4.3.1.8
   H2O + 4 Porphobilinogen → Hydroxymethylbilane + 4 NH3  (cytosol)
   Genes: nme:NMB0539

9. Hydroxymethylbilane hydro-lyase(cyclizing) (rxn31104_c), EC 4.2.1.75
   Hydroxymethylbilane ⇌ H2O + UroporphyrinogenIII  (cytosol)
   Genes: nme:NMB0777 or nmv:NITMOv2_1602

10. Uroporphyrinogen Iii Decarboxylase (rxn27432_c), EC 4.1.1.37
   4 H+ + UroporphyrinogenIII → 4 CO2 + CoproporphyrinogenIII  (cytosol)
   Genes: nme:NMB0781

11. Coproporphyrinogen-Iii:S-Adenosyl-L-Methionine Oxidoreductase(Decarboxylating) (rxn32318_c), EC 1.3.98.3, 1.3.99.22
   CoproporphyrinogenIII + 2 S-Adenosyl-L-methionine ⇌ ProtoporphyrinogenIX + 2 5'-Deoxyadenosine + 2 CO2 + 2 L-Methionine  (cytosol)
   Genes: nme:NMB0379 or sth:STH483

12. CobT (rxn38087_c), EC 2.4.2.21
   Dimethylbenzimidazole + Nicotinate ribonucleotide ⇌ Niacin + alpha-Ribazole 5'-phosphate + H+  (cytosol)
   Genes: bpsa:BBU_1201 or bpl:BURPS1106A_1037

13. alpha-ribazole 5-phosphate phosphatase (rxn03150_c), EC 3.1.3.73
   H2O + alpha-Ribazole 5'-phosphate → alpha-Ribazole + Phosphate  (cytosol)
   Genes: kre:GWK63_00375

14. Ferroxidase, Iron Ii:Oxygen Oxidoreductase (rxn31826_c), EC 1.16.3.1
   4 Fe2+ + O2 + 4 H+ ⇌ 4 fe3 + 2 H2O  (cytosol)
   Genes: nme:NMB1207 or nme:NMB1206 or mgy:MGMSRv2__0909

15. Magnesium-protoporphyrin IX chelatase (rxn38539_c), EC 6.6.1.1
   Mg + Protoporphyrin + H2O + ATP ⇌ Mg-protoporphyrin IX + ADP + Phosphate + 3 H+  (cytosol)
   Genes: nno:NONO_c55210

16. Hydrogenobyrinic-Acid-A,C-Diamide:Cobalt Cobalt-Ligase (Adp-Forming) (rxn10476_c), EC 6.6.1.2
   Co2+ + Hydrogenobyrinate diamide + H2O + ATP ⇌ Cob(II)yrinate diamide + ADP + Phosphate + 5 H+  (cytosol)
   Genes: xba:C7S18_23995

17. RXN-10642 (rxn35415_c), EC 4.1.1.37
   UroporphyrinogenI + 4 H+ → CoproporphyrinogenI + 4 CO2  (cytosol)
   Genes: nme:NMB0781

18. FCLT (rxn30378_c), EC 4.99.1.1
   Protoporphyrin + Fe2+ ⇌ Heme + 2 H+  (cytosol)
   Genes: nme:NMB0718

Genes: pth:PTH_0951, fpr:FP2_02770, nfa:NFA_14400, nme:NMB1864, bpsa:BBU_1201, bpl:BURPS1106A_1037, nme:NMB1207, nme:NMB1206, mgy:MGMSRv2__0909, nme:NMB0379, sth:STH483, nme:NMB1156, nmx:NMA510612_1109, nmv:NITMOv2_1602, nme:NMB0801, nno:NONO_c55210, kre:GWK63_00375, xba:C7S18_23995, nme:NMB0539, nme:NMB0777, kal:KALB_1452, nme:NMB0781, nme:NMB0718